A KEGG organism pathway
Organism: Arthrobacter sp. OVS8 (Prokaryotes > Bacteria > Bacillati > Actinomycetota)
Genes are placed on KEGG's reference pathway by orthology. The organism may not use every step.
Only part of this genome's gene assignments is listed here.

## Reaction sequence 1 (genes listed for only part of it)
1) Pyruvate => (S)-2-Acetolactate. Reaction R00226.
2) (S)-2-Acetolactate <=> 3-Hydroxy-3-methyl-2-oxobutanoic acid (R05071, EC 1.1.1.86). Catalysed by ketol-acid reductoisomerase: ilvC (PJ267_00870).
3) 3-Hydroxy-3-methyl-2-oxobutanoic acid => (R)-2,3-Dihydroxy-3-methylbutanoate. (R)-2,3-Dihydroxy-3-methylbutanoate + NADP+ <=> 3-Hydroxy-3-methyl-2-oxobutanoic acid + NADPH + H+ (R04440, EC 1.1.1.86). Catalysed by ketol-acid reductoisomerase: ilvC.
Alternative to steps 2-3: (S)-2-Acetolactate => (R)-2,3-Dihydroxy-3-methylbutanoate. (R)-2,3-Dihydroxy-3-methylbutanoate + NADP+ <=> (S)-2-Acetolactate + NADPH + H+ (R04439, EC 1.1.1.86). Catalysed by ketol-acid reductoisomerase: ilvC.
4) (R)-2,3-Dihydroxy-3-methylbutanoate => 3-Methyl-2-oxobutanoic acid. (R)-2,3-Dihydroxy-3-methylbutanoate <=> 3-Methyl-2-oxobutanoic acid + H2O (R04441, EC 4.2.1.9). Catalysed by dihydroxy-acid dehydratase: ilvD (PJ267_00850).
5) 3-Methyl-2-oxobutanoic acid <=> L-Valine. Reaction R01214.
6) New starting compound: 2-Oxobutanoate => (S)-2-Aceto-2-hydroxybutanoate. Reaction R08648.
7) (S)-2-Aceto-2-hydroxybutanoate <=> (R)-3-Hydroxy-3-methyl-2-oxopentanoate (R05069, EC 1.1.1.86). Catalysed by ketol-acid reductoisomerase: ilvC.
8) (R)-3-Hydroxy-3-methyl-2-oxopentanoate => (R)-2,3-Dihydroxy-3-methylpentanoate. (R)-2,3-Dihydroxy-3-methylpentanoate + NADP+ <=> (R)-3-Hydroxy-3-methyl-2-oxopentanoate + NADPH + H+ (R05068, EC 1.1.1.86). Catalysed by ketol-acid reductoisomerase: ilvC.
9) (R)-2,3-Dihydroxy-3-methylpentanoate => (S)-3-Methyl-2-oxopentanoic acid. (R)-2,3-Dihydroxy-3-methylpentanoate <=> (S)-3-Methyl-2-oxopentanoic acid + H2O (R05070, EC 4.2.1.9). Catalysed by dihydroxy-acid dehydratase: ilvD.
10) (S)-3-Methyl-2-oxopentanoic acid <=> L-Isoleucine. Reaction R02199.

## Further reactions
Pyruvate => Acetyl-CoA. Pyruvate + CoA + NAD+ <=> Acetyl-CoA + CO2 + NADH + H+ (R00209, EC 1.2.1.104). Catalysed by pyruvate dehydrogenase E1 component subunit alpha: pdhA (PJ267_11805).

The pathway described above: 2-Oxocarboxylic acid metabolism - Arthrobacter sp. OVS8
KEGG pathway arto01210
Class: Pathway map

2-Oxocarboxylic acids, also called 2-oxo acids and alpha-keto acids, are the most elementary set of metabolites that includes pyruvate (2-oxopropanoate), 2-oxobutanoate, oxaloacetate (2-oxosuccinate) and 2-oxoglutarate. This diagram illustrates the architecture of chain extension and modification reaction modules for 2-oxocarboxylic acids. The chain extension module RM001 is a tricarboxylic pathway where acetyl-CoA derived carbon is used to extend the chain length by one. The chain modification modules RM002 (including RM032) and RM033, together with a reductive amination step (RC00006 or RC00036), generate basic and branched-chain amino acids, respectively. The modification module RM030 is used in the biosynthesis of glucosinolates, a class of plant secondary metabolites, for conversion to oxime followed by addition of thio-glucose moiety. Furthermore, the chain extension from 2-oxoadipate to 2-oxosuberate is followed by coenzyme B biosynthesis in methonogenic archaea.
